# Biosynthesis of cofactors - Natronomonas moolapensis
KEGG pathway nmo01240
Organism: Natronomonas moolapensis (Prokaryotes > Archaea > Methanobacteriota > Natronomonas)
Derived from the reference map by orthology, which does not show that the pathway is active here.
Class: Pathway map

Coenzyme A biosynthesis, archaea, 2-oxoisovalerate => 4-phosphopantoate => CoA (module M00914, complete in this genome):
Step 1: 3-Methyl-2-oxobutanoic acid => 2-Dehydropantoate. 5,10-Methylenetetrahydrofolate + 3-Methyl-2-oxobutanoic acid + H2O <=> Tetrahydrofolate + 2-Dehydropantoate (R01226, EC 2.1.2.11). Catalysed by 3-methyl-2-oxobutanoate hydroxymethyltransferase: panB (Nmlp_1971).
Step 2: 2-Dehydropantoate => (R)-Pantoate. (R)-Pantoate + NADP+ <=> 2-Dehydropantoate + NADPH + H+ (R02472, EC 1.1.1.169). Catalysed by 2-dehydropantoate 2-reductase: panE (Nmlp_1570).
Step 3: (R)-Pantoate => (R)-4-Phosphopantoate. ATP + (R)-Pantoate <=> ADP + (R)-4-Phosphopantoate (R09378, EC 2.7.1.169). Catalysed by pantoate kinase: Nmlp_1448.
Step 4: (R)-4-Phosphopantoate => D-4'-Phosphopantothenate. ATP + (R)-4-Phosphopantoate + beta-Alanine <=> AMP + Diphosphate + D-4'-Phosphopantothenate (R09379, EC 6.3.2.36). Catalysed by 4-phosphopantoate---beta-alanine ligase: Nmlp_1060.
Step 5: D-4'-Phosphopantothenate => (R)-4'-Phosphopantothenoyl-L-cysteine. CTP + D-4'-Phosphopantothenate + L-Cysteine <=> CMP + Diphosphate + (R)-4'-Phosphopantothenoyl-L-cysteine (R04231, EC 6.3.2.5). Catalysed by phosphopantothenoylcysteine decarboxylase / phosphopantothenate---cysteine ligase: coaBC (Nmlp_2761).
Step 6: (R)-4'-Phosphopantothenoyl-L-cysteine => Pantetheine 4'-phosphate. (R)-4'-Phosphopantothenoyl-L-cysteine <=> Pantetheine 4'-phosphate + CO2 (R03269, EC 4.1.1.36). Catalysed by phosphopantothenoylcysteine decarboxylase / phosphopantothenate---cysteine ligase: coaBC.
Step 7: Pantetheine 4'-phosphate => Dephospho-CoA. ATP + Pantetheine 4'-phosphate <=> Diphosphate + Dephospho-CoA (R03035, EC 2.7.7.3). Catalysed by pantetheine-phosphate adenylyltransferase: coaD (Nmlp_2266).
Step 8: Dephospho-CoA => CoA. GTP + Dephospho-CoA <=> GDP + CoA (R12608, EC 2.7.1.237). Catalysed by GTP-dependent dephospho-CoA kinase: Nmlp_1554.

De novo pyrimidine biosynthesis, glutamine (+ PRPP) => UMP (module M00051, complete in this genome):
Step 1: L-Glutamine => Carbamoyl phosphate. 2 ATP + L-Glutamine + HCO3- + H2O <=> 2 ADP + Orthophosphate + L-Glutamate + Carbamoyl phosphate (R00575, EC 6.3.5.5). Catalysed by carbamoyl-phosphate synthase large subunit: carB (Nmlp_3272); carbamoyl-phosphate synthase small subunit: carA (Nmlp_2164).
Step 2: Carbamoyl phosphate => N-Carbamoyl-L-aspartate. Carbamoyl phosphate + L-Aspartate <=> Orthophosphate + N-Carbamoyl-L-aspartate (R01397, EC 2.1.3.2). Catalysed by aspartate carbamoyltransferase catalytic subunit: pyrB (Nmlp_3007); aspartate carbamoyltransferase regulatory subunit: pyrI (Nmlp_3008).
Step 3: N-Carbamoyl-L-aspartate => (S)-Dihydroorotate. (S)-Dihydroorotate + H2O <=> N-Carbamoyl-L-aspartate (R01993, EC 3.5.2.3). Catalysed by dihydroorotase: pyrC (Nmlp_2110).
Step 4: (S)-Dihydroorotate => Orotate. (S)-Dihydroorotate + Quinone <=> Orotate + Hydroquinone (R01868, EC 1.3.5.2). Catalysed by dihydroorotate dehydrogenase: pyrD (Nmlp_1026).
Step 5: Orotate + 5-Phospho-alpha-D-ribose 1-diphosphate => Orotidine 5'-phosphate. Orotidine 5'-phosphate + Diphosphate <=> Orotate + 5-Phospho-alpha-D-ribose 1-diphosphate (R01870, EC 2.4.2.10). Catalysed by orotate phosphoribosyltransferase: pyrE1 (Nmlp_1548).
Step 6: Orotidine 5'-phosphate => UMP. Orotidine 5'-phosphate <=> UMP + CO2 (R00965, EC 4.1.1.23). Catalysed by orotidine-5'-phosphate decarboxylase: pyrF (Nmlp_3155).

F420 biosynthesis, archaea (module M00378, complete in this genome):
Step 1: 5-Amino-6-(1-D-ribitylamino)uracil => 5-Amino-5-(4-hydroxybenzyl)-6-(D-ribitylimino)-5,6-dihydrouracil. 5-Amino-6-(1-D-ribitylamino)uracil + L-Tyrosine + S-Adenosyl-L-methionine <=> 5-Amino-5-(4-hydroxybenzyl)-6-(D-ribitylimino)-5,6-dihydrouracil + Iminoglycine + L-Methionine + 5'-Deoxyadenosine (R12161, EC 2.5.1.147). Catalysed by 5-amino-6-(D-ribitylamino)uracil---L-tyrosine 4-hydroxyphenyl transferase: cofH (Nmlp_3320).
Step 2: 5-Amino-5-(4-hydroxybenzyl)-6-(D-ribitylimino)-5,6-dihydrouracil => 7,8-Didemethyl-8-hydroxy-5-deazariboflavin. 5-Amino-5-(4-hydroxybenzyl)-6-(D-ribitylimino)-5,6-dihydrouracil + S-Adenosyl-L-methionine <=> 7,8-Didemethyl-8-hydroxy-5-deazariboflavin + Ammonia + L-Methionine + 5'-Deoxyadenosine (R12162, EC 4.3.1.32). Catalysed by 7,8-didemethyl-8-hydroxy-5-deazariboflavin synthase: cofG (Nmlp_2441).
Step 3: New starting compound: (2S)-2-Phospholactate => (2S)-Lactyl-2-diphospho-5'-guanosine. (2S)-2-Phospholactate + GTP <=> (2S)-Lactyl-2-diphospho-5'-guanosine + Diphosphate (R09397, EC 2.7.7.68). Catalysed by 2-phospho-L-lactate/phosphoenolpyruvate guanylyltransferase: cofC (Nmlp_2440).
Step 4: (2S)-Lactyl-2-diphospho-5'-guanosine + 7,8-Didemethyl-8-hydroxy-5-deazariboflavin => Coenzyme F420-0. 7,8-Didemethyl-8-hydroxy-5-deazariboflavin + (2S)-Lactyl-2-diphospho-5'-guanosine <=> Coenzyme F420-0 + GMP (R09398, EC 2.7.8.28). Catalysed by LPPG:FO 2-phospho-L-lactate transferase: cofD (Nmlp_3454).
Step 5: Coenzyme F420-0 => Coenzyme F420-1. Coenzyme F420-0 + GTP + L-Glutamate <=> Coenzyme F420-1 + GDP + Orthophosphate (R09399, EC 6.3.2.31). Catalysed by coenzyme F420-0:L-glutamate ligase / coenzyme F420-1:gamma-L-glutamate ligase: cofE (Nmlp_1134).
Step 6: Coenzyme F420-1 => Coenzyme F420. Coenzyme F420-1 + GTP + L-Glutamate <=> Coenzyme F420 + GDP + Orthophosphate (R09400, EC 6.3.2.34). Catalysed by coenzyme F420-0:L-glutamate ligase / coenzyme F420-1:gamma-L-glutamate ligase: cofE.

Pyrimidine ribonucleotide biosynthesis, UMP => UDP/UTP,CDP/CTP (module M00052, complete in this genome):
Step 1: UMP <=> UDP. ATP + UMP <=> ADP + UDP (R00158, EC 2.7.4.22). Catalysed by uridylate kinase: pyrH (Nmlp_1166).
Step 2: UDP <=> UTP. ATP + UDP <=> ADP + UTP (R00156, EC 2.7.4.6). Catalysed by nucleoside-diphosphate kinase: ndk (Nmlp_2725).
Step 3: UTP => CTP. ATP + UTP + Ammonia <=> ADP + Orthophosphate + CTP (R00571, EC 6.3.4.2). Catalysed by CTP synthase: pyrG (Nmlp_3483). Alternatively: ATP + UTP + L-Glutamine + H2O <=> ADP + Orthophosphate + CTP + L-Glutamate (R00573, EC 6.3.4.2). Catalysed by CTP synthase: pyrG.
Step 4: CTP <=> CDP. ATP + CDP <=> ADP + CTP (R00570, EC 2.7.4.6). Catalysed by nucleoside-diphosphate kinase: ndk.

Molybdenum cofactor biosynthesis, GTP => molybdenum cofactor (module M00880, complete in this genome):
Step 1: GTP => (8S)-3',8-Cyclo-7,8-dihydroguanosine 5'-triphosphate. GTP + S-Adenosyl-L-methionine + Reduced acceptor <=> (8S)-3',8-Cyclo-7,8-dihydroguanosine 5'-triphosphate + 5'-Deoxyadenosine + L-Methionine + Acceptor (R09394, EC 4.1.99.22). Catalysed by GTP 3',8-cyclase: moaA (Nmlp_2842).
Step 2: (8S)-3',8-Cyclo-7,8-dihydroguanosine 5'-triphosphate => Precursor Z. (8S)-3',8-Cyclo-7,8-dihydroguanosine 5'-triphosphate + H2O <=> Precursor Z + Diphosphate (R11372, EC 4.6.1.17). Catalysed by cyclic pyranopterin monophosphate synthase: moaC (Nmlp_2862).
Step 3: Precursor Z => Molybdopterin. Precursor Z + 2 Thiocarboxy-[sulfur-carrier protein] <=> Molybdopterin + 2 Sulfur-carrier protein (R09395, EC 2.8.1.12). Catalysed by molybdopterin synthase catalytic subunit: moaE (Nmlp_1167).
Step 4: Molybdopterin => Adenylated molybdopterin. ATP + Molybdopterin <=> Diphosphate + Adenylated molybdopterin (R09726, EC 2.7.7.75). Catalysed by molybdopterin adenylyltransferase: moaB1 (Nmlp_1472), moaB2 (Nmlp_2626).
Step 5: Adenylated molybdopterin => Molybdoenzyme molybdenum cofactor. Adenylated molybdopterin + Molybdate <=> Molybdoenzyme molybdenum cofactor + AMP + H2O (R09735, EC 2.10.1.1). Catalysed by molybdopterin molybdotransferase: moeA1 (Nmlp_2764), moeA2 (Nmlp_2765).

Adenine ribonucleotide biosynthesis, IMP => ADP,ATP (module M00049, complete in this genome):
Step 1: IMP => N6-(1,2-Dicarboxyethyl)-AMP. GTP + IMP + L-Aspartate <=> GDP + Orthophosphate + N6-(1,2-Dicarboxyethyl)-AMP (R01135, EC 6.3.4.4). Catalysed by adenylosuccinate synthase: purA (Nmlp_1465).
Step 2: N6-(1,2-Dicarboxyethyl)-AMP => AMP. N6-(1,2-Dicarboxyethyl)-AMP <=> Fumarate + AMP (R01083, EC 4.3.2.2). Catalysed by adenylosuccinate lyase: purB (Nmlp_2996).
Step 3: AMP => ADP. ATP + AMP <=> 2 ADP (R00127, EC 2.7.4.3). Catalysed by adenylate kinase: adkA (Nmlp_1121), adk1 (Nmlp_3397); adenylate kinase: adk2 (Nmlp_3181).
Step 4: ADP => ATP. ATP + NDP <=> ADP + Nucleoside triphosphate (R00331, EC 2.7.4.6). Catalysed by nucleoside-diphosphate kinase: ndk.

Heme biosynthesis, archaea, siroheme => heme (module M00847, complete in this genome):
Step 1: Siroheme => 12,18-Didecarboxysiroheme. Siroheme <=> 12,18-Didecarboxysiroheme + 2 CO2 (R12000, EC 4.1.1.111). Catalysed by siroheme decarboxylase: ahbA (Nmlp_2396), ahbB (Nmlp_3268).
Step 2: 12,18-Didecarboxysiroheme <=> Fe-coproporphyrin III (R12001). Catalysed by Fe-coproporphyrin III synthase: ahbC (Nmlp_3798).
Step 3: Fe-coproporphyrin III => Heme. Fe-coproporphyrin III + 2 Hydrogen peroxide <=> Heme + 2 CO2 + 4 H2O (R11522, EC 1.3.98.5). Catalysed by hydrogen peroxide-dependent heme synthase: hemQ (Nmlp_1161).

Cobalamin biosynthesis, anaerobic, uroporphyrinogen III => sirohydrochlorin => cobyrinate a,c-diamide (module M00924, partly present):
Step 1: Uroporphyrinogen III => Precorrin 2. 2 S-Adenosyl-L-methionine + Uroporphyrinogen III <=> 2 S-Adenosyl-L-homocysteine + Precorrin 2 (R03194, EC 2.1.1.107). Catalysed by uroporphyrin-III C-methyltransferase: sirA (Nmlp_3495).
Step 2: Precorrin 2 => Sirohydrochlorin. Precorrin 2 + NAD+ <=> Sirohydrochlorin + NADH + H+ (R03947, EC 1.3.1.76). Catalysed by precorrin-2 dehydrogenase: sirC (Nmlp_3269).
Step 3: Sirohydrochlorin => Cobalt-sirohydrochlorin. Sirohydrochlorin + Cobalt ion <=> Cobalt-sirohydrochlorin + 2 H+ (R05807, EC 4.99.1.3). Catalysed by sirohydrochlorin cobaltochelatase: cbiX2 (Nmlp_3060), cbiX1 (Nmlp_3779).
Step 4: Cobalt-sirohydrochlorin => Cobalt-factor III. Cobalt-sirohydrochlorin + S-Adenosyl-L-methionine <=> Cobalt-factor III + S-Adenosyl-L-homocysteine (R05808, EC 2.1.1.151). Catalysed by precorrin-2/cobalt-factor-2 C20-methyltransferase: cbiL1 (Nmlp_3786).
Step 5: Cobalt-factor III => Cobalt-precorrin 4. S-Adenosyl-L-methionine + Cobalt-factor III + Reduced acceptor <=> S-Adenosyl-L-homocysteine + Cobalt-precorrin 4 + Acceptor (R11580, EC 2.1.1.272). Catalysed by precorrin-3B C17-methyltransferase / cobalt-factor III methyltransferase: cbiH2 (Nmlp_3782), cbiH1 (Nmlp_3783).
Step 6: Cobalt-precorrin 4 => Cobalt-precorrin 5A. Cobalt-precorrin 4 + S-Adenosyl-L-methionine <=> Cobalt-precorrin 5A + S-Adenosyl-L-homocysteine (R05810, EC 2.1.1.271). Catalysed by precorrin-4/cobalt-precorrin-4 C11-methyltransferase: cbiF (Nmlp_3785).
Step 7: Cobalt-precorrin 5A => Cobalt-precorrin 5B. Cobalt-precorrin 5A + H2O <=> Cobalt-precorrin 5B + Acetaldehyde (R07772, EC 3.7.1.12). Catalysed by cobalt-precorrin 5A hydrolase: cbiG (Nmlp_3784).
Step 8: Cobalt-precorrin 5B => Cobalt-precorrin 6. Reaction R07773. No gene is listed for this step.
Step 9: Cobalt-precorrin 6 => Cobalt-dihydro-precorrin 6. Reaction R05812. No gene is listed for this step.
Step 10: Cobalt-dihydro-precorrin 6 => Cobalt-precorrin 7. Cobalt-dihydro-precorrin 6 + S-Adenosyl-L-methionine <=> Cobalt-precorrin 7 + S-Adenosyl-L-homocysteine + CO2 (R07774, EC 2.1.1.196). Catalysed by cobalt-precorrin-6B (C15)-methyltransferase: cbiT (Nmlp_3787).
Step 11: Cobalt-precorrin 7 => Cobalt-precorrin 8. Cobalt-precorrin 7 + S-Adenosyl-L-methionine <=> Cobalt-precorrin 8 + S-Adenosyl-L-homocysteine (R07775, EC 2.1.1.289). Catalysed by cobalt-precorrin-7 (C5)-methyltransferase: cbiE (Nmlp_1044).
Step 12: Cobalt-precorrin 8 <=> Cobyrinate (R05814, EC 5.4.99.60). Catalysed by precorrin-8X/cobalt-precorrin-8 methylmutase: cbiC (Nmlp_1045).
Step 13: Cobyrinate => Cob(II)yrinate a,c diamide. Cobyrinate + 2 L-Glutamine + 2 ATP + 2 H2O <=> Cob(II)yrinate a,c diamide + 2 L-Glutamate + 2 ADP + 2 Orthophosphate (R05815, EC 6.3.5.11). Catalysed by cobyrinic acid a,c-diamide synthase: cbiA (Nmlp_1039).

Siroheme biosynthesis, glutamyl-tRNA => siroheme (module M00846, partly present):
Step 1: L-Glutamyl-tRNA(Glu) => (S)-4-Amino-5-oxopentanoate. L-Glutamyl-tRNA(Glu) + NADPH + H+ <=> (S)-4-Amino-5-oxopentanoate + tRNA(Glu) + NADP+ (R04109, EC 1.2.1.70). Catalysed by glutamyl-tRNA reductase: hemA (Nmlp_3270).
Step 2: (S)-4-Amino-5-oxopentanoate => 5-Aminolevulinate. 5-Aminolevulinate <=> (S)-4-Amino-5-oxopentanoate (R02272, EC 5.4.3.8). Catalysed by glutamate-1-semialdehyde 2,1-aminomutase: hemL (Nmlp_3916).
Step 3: 5-Aminolevulinate => Porphobilinogen. 2 5-Aminolevulinate <=> Porphobilinogen + 2 H2O (R00036, EC 4.2.1.24). Catalysed by porphobilinogen synthase: hemB (Nmlp_3919).
Step 4: Porphobilinogen => Hydroxymethylbilane. 4 Porphobilinogen + H2O <=> Hydroxymethylbilane + 4 Ammonia (R00084, EC 2.5.1.61). Catalysed by hydroxymethylbilane synthase: hemC (Nmlp_3494).
Step 5: Hydroxymethylbilane => Uroporphyrinogen III. Hydroxymethylbilane <=> Uroporphyrinogen III + H2O (R03165, EC 4.2.1.75). Catalysed by uroporphyrinogen-III synthase: hemD (Nmlp_3496).
Step 6: Uroporphyrinogen III => Precorrin 2. Reaction R03194 (sirA), as in step 1 of module M00924.
Step 7: Precorrin 2 => Sirohydrochlorin. Reaction R03947 (sirC), as in step 2 of module M00924.
Step 8: Sirohydrochlorin => Siroheme. Reaction R02864. No gene is listed for this step.

Cobalamin biosynthesis, aerobic, uroporphyrinogen III => precorrin 2 => cobyrinate a,c-diamide (module M00925, partly present):
Step 1: Uroporphyrinogen III => Precorrin 2. Reaction R03194 (sirA), as in step 1 of module M00924.
Step 2: Precorrin 2 => Precorrin 3A. S-Adenosyl-L-methionine + Precorrin 2 <=> S-Adenosyl-L-homocysteine + Precorrin 3A + H+ (R03948, EC 2.1.1.130). Catalysed by precorrin-2/cobalt-factor-2 C20-methyltransferase: cbiL1.
Step 3: Precorrin 3A => Precorrin 3B. Reaction R05217. No gene is listed for this step.
Step 4: Precorrin 3B => Precorrin 4. S-Adenosyl-L-methionine + Precorrin 3B <=> S-Adenosyl-L-homocysteine + Precorrin 4 (R05180, EC 2.1.1.131). Catalysed by precorrin-3B C17-methyltransferase / cobalt-factor III methyltransferase: cbiH2, cbiH1.
Step 5: Precorrin 4 => Precorrin 5. S-Adenosyl-L-methionine + Precorrin 4 <=> S-Adenosyl-L-homocysteine + Precorrin 5 (R05181, EC 2.1.1.133). Catalysed by precorrin-4/cobalt-precorrin-4 C11-methyltransferase: cbiF.
Step 6: Precorrin 5 => Precorrin 6X. Reaction R05219. No gene is listed for this step.
Step 7: Precorrin 6X => Precorrin 6Y. Reaction R05150. No gene is listed for this step.
Step 8: Precorrin 6Y => Precorrin 8X. Reaction R05149. No gene is listed for this step.
Step 9: Precorrin 8X <=> Hydrogenobyrinate (R05177, EC 5.4.99.61). Catalysed by precorrin-8X/cobalt-precorrin-8 methylmutase: cbiC.
Step 10: Hydrogenobyrinate => Hydrogenobyrinate a,c diamide. Hydrogenobyrinate + 2 L-Glutamine + 2 ATP + 2 H2O <=> Hydrogenobyrinate a,c diamide + 2 Orthophosphate + 2 L-Glutamate + 2 ADP (R05224, EC 6.3.5.9). Catalysed by cobyrinic acid a,c-diamide synthase: cbiA.
Step 11: Hydrogenobyrinate a,c diamide => Cob(II)yrinate a,c diamide. Hydrogenobyrinate a,c diamide + Cobalt ion + ATP + H2O <=> Cob(II)yrinate a,c diamide + Orthophosphate + ADP + H+ (R05227, EC 6.6.1.2). Catalysed by cobaltochelatase CobN: cobN (Nmlp_1046).

Menaquinone biosynthesis, chorismate (+ polyprenyl-PP) => menaquinol (module M00116, partly present):
Step 1: Chorismate <=> Isochorismate (R01717, EC 5.4.4.2). Catalysed by menaquinone-specific isochorismate synthase: menF (Nmlp_2004).
Step 2: Isochorismate => 2-Succinyl-5-enolpyruvyl-6-hydroxy-3-cyclohexene-1-carboxylate. Isochorismate + 2-Oxoglutarate <=> 2-Succinyl-5-enolpyruvyl-6-hydroxy-3-cyclohexene-1-carboxylate + CO2 (R08165, EC 2.2.1.9). Catalysed by 2-succinyl-5-enolpyruvyl-6-hydroxy-3-cyclohexene-1-carboxylate synthase: menD (Nmlp_2003).
Step 3: 2-Succinyl-5-enolpyruvyl-6-hydroxy-3-cyclohexene-1-carboxylate => (1R,6R)-6-Hydroxy-2-succinylcyclohexa-2,4-diene-1-carboxylate. Reaction R08166. No gene is listed for this step.
Step 4: (1R,6R)-6-Hydroxy-2-succinylcyclohexa-2,4-diene-1-carboxylate => 2-Succinylbenzoate. Reaction R04031. No gene is listed for this step.
Step 5: 2-Succinylbenzoate => 2-Succinylbenzoyl-CoA. ATP + 2-Succinylbenzoate + CoA <=> AMP + Diphosphate + 2-Succinylbenzoyl-CoA (R04030, EC 6.2.1.26). Catalysed by o-succinylbenzoate---CoA ligase: menE (Nmlp_3070).
Step 6: 2-Succinylbenzoyl-CoA => 1,4-Dihydroxy-2-naphthoyl-CoA. 2-Succinylbenzoyl-CoA <=> 1,4-Dihydroxy-2-naphthoyl-CoA + H2O (R07263, EC 4.1.3.36). Catalysed by naphthoate synthase: menB (Nmlp_3073).
Step 7: 1,4-Dihydroxy-2-naphthoyl-CoA => 1,4-Dihydroxy-2-naphthoate. Reaction R07262. No gene is listed for this step.
Step 8: 1,4-Dihydroxy-2-naphthoate + all-trans-Polyprenyl diphosphate => Demethylmenaquinol. all-trans-Polyprenyl diphosphate + 1,4-Dihydroxy-2-naphthoate <=> Demethylmenaquinol + Diphosphate + CO2 (R10757, EC 2.5.1.74). Catalysed by 1,4-dihydroxy-2-naphthoate polyprenyltransferase: menA (Nmlp_3072).
Step 9: Demethylmenaquinol => Menaquinol. Reaction R09736. No gene is listed for this step.

Cobalamin biosynthesis, cobyrinate a,c-diamide => cobalamin (module M00122, partly present):
Step 1: Cob(II)yrinate a,c diamide => Adenosyl cobyrinate a,c diamide. 2 ATP + 2 Cob(II)yrinate a,c diamide + [Reduced NADPH---hemoprotein reductase] <=> 2 Triphosphate + 2 Adenosyl cobyrinate a,c diamide + [Oxidized NADPH---hemoprotein reductase] (R12184, EC 2.5.1.17). Catalysed by cob(I)alamin adenosyltransferase: pduO (Nmlp_3047); cob(I)alamin adenosyltransferase: cobA (Nmlp_3671).
Step 2: Adenosyl cobyrinate a,c diamide => Adenosyl cobyrinate hexaamide. Adenosyl cobyrinate a,c diamide + 4 L-Glutamine + 4 ATP + 4 H2O <=> Adenosyl cobyrinate hexaamide + 4 L-Glutamate + 4 Orthophosphate + 4 ADP (R05225, EC 6.3.5.10). Catalysed by adenosylcobyric acid synthase: cbiP (Nmlp_3688).
Step 3: Adenosyl cobyrinate hexaamide => Adenosyl cobinamide. ATP + Adenosyl cobyrinate hexaamide + (R)-1-Aminopropan-2-ol <=> ADP + Orthophosphate + Adenosyl cobinamide (R07302, EC 6.3.1.10). Catalysed by adenosylcobinamide-phosphate synthase: cbiB (Nmlp_2448).
Step 4: Adenosyl cobinamide => Adenosyl cobinamide phosphate. Reaction R05221 or R06558. No gene is listed for this step.
  Alternative to steps 3-4: Adenosyl cobyrinate hexaamide => Adenosyl cobinamide phosphate. Adenosyl cobyrinate hexaamide + D-1-Aminopropan-2-ol O-phosphate + ATP <=> Adenosyl cobinamide phosphate + ADP + Orthophosphate (R06529, EC 6.3.1.10). Catalysed by adenosylcobinamide-phosphate synthase: cbiB.
Step 5: Adenosyl cobinamide phosphate => Adenosine-GDP-cobinamide. Reaction R05222. No gene is listed for this step.
Step 6: New starting compound: Dimethylbenzimidazole => N1-(5-Phospho-alpha-D-ribosyl)-5,6-dimethylbenzimidazole. Reaction R04148. No gene is listed for this step.
Step 7: N1-(5-Phospho-alpha-D-ribosyl)-5,6-dimethylbenzimidazole => alpha-Ribazole. Reaction R04594. No gene is listed for this step.
Step 8: Adenosine-GDP-cobinamide + alpha-Ribazole => Cobamide coenzyme. Cobamide coenzyme + GMP <=> Adenosine-GDP-cobinamide + alpha-Ribazole (R05223, EC 2.7.8.26). Catalysed by adenosylcobinamide-GDP ribazoletransferase: cobS (Nmlp_2449).

Riboflavin biosynthesis, fungi, GTP => riboflavin/FMN/FAD (module M00911, partly present):
Step 1: GTP => 2,5-Diamino-6-(5-phospho-D-ribosylamino)pyrimidin-4(3H)-one. Reaction R00425. No gene is listed for this step.
Step 2: 2,5-Diamino-6-(5-phospho-D-ribosylamino)pyrimidin-4(3H)-one => 2,5-Diamino-6-(5-phospho-D-ribitylamino)pyrimidin-4(3H)-one. 2,5-Diamino-6-(5-phospho-D-ribosylamino)pyrimidin-4(3H)-one + NADH + H+ <=> 2,5-Diamino-6-(5-phospho-D-ribitylamino)pyrimidin-4(3H)-one + NAD+ (R09375, EC 1.1.1.302). Catalysed by 2,5-diamino-6-(ribosylamino)-4(3H)-pyrimidinone 5'-phosphate reductase: ribG (Nmlp_2212). Alternatively: 2,5-Diamino-6-(5-phospho-D-ribosylamino)pyrimidin-4(3H)-one + NADPH + H+ <=> 2,5-Diamino-6-(5-phospho-D-ribitylamino)pyrimidin-4(3H)-one + NADP+ (R09376, EC 1.1.1.302). Catalysed by 2,5-diamino-6-(ribosylamino)-4(3H)-pyrimidinone 5'-phosphate reductase: ribG.
Step 3: 2,5-Diamino-6-(5-phospho-D-ribitylamino)pyrimidin-4(3H)-one => 5-Amino-6-(5'-phospho-D-ribitylamino)uracil. Reaction R09377. No gene is listed for this step.
Step 4: 5-Amino-6-(5'-phospho-D-ribitylamino)uracil => 5-Amino-6-(1-D-ribitylamino)uracil. Reaction R07280. No gene is listed for this step.
Step 5: New starting compound: D-Ribulose 5-phosphate => L-3,4-Dihydroxybutan-2-one 4-phosphate. D-Ribulose 5-phosphate <=> L-3,4-Dihydroxybutan-2-one 4-phosphate + Formate (R07281, EC 4.1.99.12). Catalysed by 3,4-dihydroxy 2-butanone 4-phosphate synthase: ribB (Nmlp_1368).
Step 6: 5-Amino-6-(1-D-ribitylamino)uracil + L-3,4-Dihydroxybutan-2-one 4-phosphate => 6,7-Dimethyl-8-(D-ribityl)lumazine. 5-Amino-6-(1-D-ribitylamino)uracil + L-3,4-Dihydroxybutan-2-one 4-phosphate <=> 6,7-Dimethyl-8-(D-ribityl)lumazine + 2 H2O + Orthophosphate (R04457, EC 2.5.1.78). Catalysed by 6,7-dimethyl-8-ribityllumazine synthase: ribH (Nmlp_1952).
Step 7: 6,7-Dimethyl-8-(D-ribityl)lumazine => Riboflavin. 2 6,7-Dimethyl-8-(D-ribityl)lumazine <=> Riboflavin + 5-Amino-6-(1-D-ribitylamino)uracil (R00066, EC 2.5.1.9). Catalysed by riboflavin synthase: ribE (Nmlp_1179).
Step 8: Riboflavin => FMN. Reaction R00549. No gene is listed for this step.
Step 9: FMN => FAD. Reaction R00161. No gene is listed for this step.

NAD biosynthesis, aspartate => quinolinate => NAD (module M00115, partly present):
Step 1: L-Aspartate => Iminoaspartate. L-Aspartate + Oxygen <=> Iminoaspartate + Hydrogen peroxide (R00481, EC 1.4.3.16). Catalysed by L-aspartate oxidase: nadB (Nmlp_2409).
Step 2: Iminoaspartate => Quinolinate. Quinolinate + 2 H2O + Orthophosphate <=> Iminoaspartate + Glycerone phosphate (R04292, EC 2.5.1.72). Catalysed by quinolinate synthase: nadA (Nmlp_2408).
Step 3: Quinolinate => Nicotinate D-ribonucleotide. Nicotinate D-ribonucleotide + Diphosphate + CO2 <=> Quinolinate + 5-Phospho-alpha-D-ribose 1-diphosphate (R03348, EC 2.4.2.19). Catalysed by nicotinate-nucleotide pyrophosphorylase (carboxylating): nadC (Nmlp_2410).
Step 4: Nicotinate D-ribonucleotide => Deamino-NAD+. Reaction R03005. No gene is listed for this step.
Step 5: Deamino-NAD+ => NAD+. ATP + Deamino-NAD+ + Ammonia <=> AMP + Diphosphate + NAD+ (R00189, EC 6.3.1.5). Catalysed by NAD+ synthase: nadE (Nmlp_2208).

Pantothenate biosynthesis, valine/L-aspartate => pantothenate (module M00119, partly present):
Step 1: L-Valine <=> 3-Methyl-2-oxobutanoic acid. L-Valine + 2-Oxoglutarate <=> 3-Methyl-2-oxobutanoic acid + L-Glutamate (R01214, EC 2.6.1.42). Catalysed by branched-chain amino acid aminotransferase: pabC (Nmlp_1108), ilvE1 (Nmlp_1187).
Step 2: 3-Methyl-2-oxobutanoic acid => 2-Dehydropantoate. Reaction R01226 (panB), as in step 1 of module M00914.
Step 3: 2-Dehydropantoate => (R)-Pantoate. Reaction R02472 (panE), as in step 2 of module M00914.
Step 4: New starting compound: L-Aspartate => beta-Alanine. L-Aspartate <=> beta-Alanine + CO2 (R00489, EC 4.1.1.11). Catalysed by tyrosine decarboxylase / aspartate 1-decarboxylase: mfnA (Nmlp_3238).
Step 5: (R)-Pantoate + beta-Alanine => Pantothenate. Reaction R02473. No gene is listed for this step.

Thiamine biosynthesis, archaea, AIR (+ NAD+) => TMP/TPP (module M00896, partly present):
Step 1: Glycine + NAD+ => ADP-5-ethyl-4-methylthiazole-2-carboxylate. NAD+ + Glycine + Hydrogen sulfide <=> Nicotinamide + ADP-5-ethyl-4-methylthiazole-2-carboxylate + 3 H2O (R12026, EC 2.4.2.59). Catalysed by sulfide-dependent adenosine diphosphate thiazole synthase: thi4 (Nmlp_3882).
Step 2: ADP-5-ethyl-4-methylthiazole-2-carboxylate => 2-(2-Carboxy-4-methylthiazol-5-yl)ethyl phosphate. Reaction R10711. No gene is listed for this step.
Step 3: New starting compound: Aminoimidazole ribotide => 4-Amino-2-methyl-5-(phosphooxymethyl)pyrimidine. Reaction R03472. No gene is listed for this step.
Step 4: 4-Amino-2-methyl-5-(phosphooxymethyl)pyrimidine => 4-Amino-5-hydroxymethyl-2-methylpyrimidine diphosphate. ATP + 4-Amino-2-methyl-5-(phosphooxymethyl)pyrimidine <=> ADP + 4-Amino-5-hydroxymethyl-2-methylpyrimidine diphosphate (R04509, EC 2.7.4.7). Catalysed by hydroxymethylpyrimidine kinase / phosphomethylpyrimidine kinase / thiamine-phosphate diphosphorylase: thiDN (Nmlp_3884).
Step 5: 4-Amino-5-hydroxymethyl-2-methylpyrimidine diphosphate + 2-(2-Carboxy-4-methylthiazol-5-yl)ethyl phosphate => Thiamin monophosphate. 4-Amino-5-hydroxymethyl-2-methylpyrimidine diphosphate + 2-(2-Carboxy-4-methylthiazol-5-yl)ethyl phosphate <=> Thiamin monophosphate + Diphosphate + CO2 (R10712, EC 2.5.1.3). Catalysed by thiamine-phosphate pyrophosphorylase: thiE (Nmlp_1984); hydroxymethylpyrimidine kinase / phosphomethylpyrimidine kinase / thiamine-phosphate diphosphorylase: thiDN.
Step 6: Thiamin monophosphate => Thiamin diphosphate. ATP + Thiamin monophosphate <=> ADP + Thiamin diphosphate (R00617, EC 2.7.4.16). Catalysed by thiamine-monophosphate kinase: thiL (Nmlp_1170).

C1-unit interconversion, prokaryotes (module M00140, partly present):
Step 1: Tetrahydrofolate => 5,10-Methylenetetrahydrofolate. 5,10-Methylenetetrahydrofolate + Glycine + H2O <=> Tetrahydrofolate + L-Serine (R00945, EC 2.1.2.1). Catalysed by glycine hydroxymethyltransferase: glyA (Nmlp_3079).
Step 2: 5,10-Methylenetetrahydrofolate <=> 5,10-Methenyltetrahydrofolate. 5,10-Methylenetetrahydrofolate + NADP+ <=> 5,10-Methenyltetrahydrofolate + NADPH (R01220, EC 1.5.1.5). Catalysed by methylenetetrahydrofolate dehydrogenase (NADP+) / methenyltetrahydrofolate cyclohydrolase: folD (Nmlp_3082).
Step 3: 5,10-Methenyltetrahydrofolate <=> 10-Formyltetrahydrofolate. 5,10-Methenyltetrahydrofolate + H2O <=> 10-Formyltetrahydrofolate + H+ (R01655, EC 3.5.4.9). Catalysed by methylenetetrahydrofolate dehydrogenase (NADP+) / methenyltetrahydrofolate cyclohydrolase: folD.
Step 4: 10-Formyltetrahydrofolate => Tetrahydrofolate. Reaction R00943. No gene is listed for this step.

Lipoic acid biosynthesis, plants and bacteria, octanoyl-ACP => dihydrolipoyl-E2/H (module M00881, partly present):
Step 1: Octanoyl-[acp] => [Lipoyl-carrier protein E2]-N6-octanoyl-L-lysine. Reaction R12427. No gene is listed for this step.
Step 2: [Lipoyl-carrier protein E2]-N6-octanoyl-L-lysine => Enzyme N6-(dihydrolipoyl)lysine. [Lipoyl-carrier protein E2]-N6-octanoyl-L-lysine + [Fe-S] cluster scaffold protein carrying a [4Fe-4S]2+ cluster + 2 S-Adenosyl-L-methionine + 2 Reduced [2Fe-2S] ferredoxin + 8 H+ <=> Enzyme N6-(dihydrolipoyl)lysine + [Fe-S] cluster scaffold protein + 2 Hydrogen sulfide + 4 Fe2+ + 2 L-Methionine + 2 5'-Deoxyadenosine + 2 Oxidized [2Fe-2S] ferredoxin (R12423, EC 2.8.1.8). Catalysed by lipoyl synthase: lipA (Nmlp_1032).
Step 3: From the substrate of step 1: Octanoyl-[acp] => [Glycine cleavage system H]-N6-octanoyl-L-lysine. Reaction R12428. No gene is listed for this step.
Step 4: [Glycine cleavage system H]-N6-octanoyl-L-lysine => Dihydrolipoylprotein. [Glycine cleavage system H]-N6-octanoyl-L-lysine + [Fe-S] cluster scaffold protein carrying a [4Fe-4S]2+ cluster + 2 S-Adenosyl-L-methionine + 2 Reduced [2Fe-2S] ferredoxin + 8 H+ <=> Dihydrolipoylprotein + [Fe-S] cluster scaffold protein + 2 Hydrogen sulfide + 4 Fe2+ + 2 L-Methionine + 2 5'-Deoxyadenosine + 2 Oxidized [2Fe-2S] ferredoxin (R12424, EC 2.8.1.8). Catalysed by lipoyl synthase: lipA.

Further reactions:
  L-Glutamate => L-Glutamyl-tRNA(Glu). tRNA(Glu) + L-Glutamate + ATP <=> L-Glutamyl-tRNA(Glu) + Diphosphate + AMP (R05578, EC 6.1.1.17). Catalysed by glutamyl-tRNA synthetase: gltS (Nmlp_2738).
  3-Ketoglutaryl-[acp] methyl ester => 3-Hydroxyglutaryl-[acp] methyl ester. 3-Ketoglutaryl-[acp] methyl ester + NADPH + H+ <=> 3-Hydroxyglutaryl-[acp] methyl ester + NADP+ (R10116, EC 1.1.1.100). Catalysed by 3-oxoacyl-[acyl-carrier protein] reductase: Nmlp_1226, phaB (Nmlp_1338), fabG2 (Nmlp_2417).
  3-Ketopimeloyl-[acp] methyl ester => 3-Hydroxypimeloyl-[acp] methyl ester. 3-Ketopimeloyl-[acp] methyl ester + NADPH + H+ <=> 3-Hydroxypimeloyl-[acp] methyl ester + NADP+ (R10120, EC 1.1.1.100). Catalysed by 3-oxoacyl-[acyl-carrier protein] reductase: Nmlp_1226, phaB, fabG2.
  6-(Hydroxymethyl)-7,8-dihydropterin => Dihydropteroate. 6-(Hydroxymethyl)-7,8-dihydropterin + 4-Aminobenzoate <=> Dihydropteroate + H2O (R03066, EC 2.5.1.15). Catalysed by dihydropteroate synthase: folP2 (Nmlp_2218).
  6-Hydroxymethyl-7,8-dihydropterin diphosphate => Dihydropteroate. 6-Hydroxymethyl-7,8-dihydropterin diphosphate + 4-Aminobenzoate <=> Diphosphate + Dihydropteroate (R03067, EC 2.5.1.15). Catalysed by dihydropteroate synthase: folP2.
  Dihydrofolate <=> Tetrahydrofolate. Tetrahydrofolate + NAD+ <=> Dihydrofolate + NADH + H+ (R00936, EC 1.5.1.3). Catalysed by dihydrofolate reductase: folA2 (Nmlp_1535), folA1 (Nmlp_2593).
  Dihydrofolate <=> Tetrahydrofolate. Tetrahydrofolate + NADP+ <=> Dihydrofolate + NADPH + H+ (R00939, EC 1.5.1.3). Catalysed by dihydrofolate reductase: folA2, folA1.
  UDP-glucose => UDP-glucuronate. UDP-glucose + H2O + 2 NAD+ <=> UDP-glucuronate + 2 NADH + 2 H+ (R00286, EC 1.1.1.22). Catalysed by UDPglucose 6-dehydrogenase: aglM (Nmlp_3001).
  L-Tyrosine => Tyramine. L-Tyrosine <=> Tyramine + CO2 (R00736, EC 4.1.1.25). Catalysed by tyrosine decarboxylase / aspartate 1-decarboxylase: mfnA.
  3-Aminopropanal => beta-Alanine. 3-Aminopropanal + NAD+ + H2O <=> beta-Alanine + NADH + H+ (R00904, EC 1.2.1.3). Catalysed by aldehyde dehydrogenase (NAD+): aldH3 (Nmlp_1730).
  Dihydrolipoylprotein => Enzyme N6-(dihydrolipoyl)lysine. Dihydrolipoylprotein + Lipoyl-carrier protein E2 <=> Glycine cleavage system H + Enzyme N6-(dihydrolipoyl)lysine (R12432, EC 2.3.1.204). Catalysed by lipoyl-[GcvH]:protein N-lipoyltransferase: lpl2 (Nmlp_2961).
  D-Ribose 5-phosphate + D-Glyceraldehyde 3-phosphate + L-Glutamine => Pyridoxal phosphate. D-Ribose 5-phosphate + D-Glyceraldehyde 3-phosphate + L-Glutamine <=> Pyridoxal phosphate + L-Glutamate + 3 H2O + Orthophosphate (R10089, EC 4.3.3.6). Catalysed by pyridoxal 5'-phosphate synthase pdxS subunit: pdxS (Nmlp_1352); pyridoxal 5'-phosphate synthase pdxT subunit: pdxT (Nmlp_1256).
  Heme => Heme O. Heme + H2O + trans,trans-Farnesyl diphosphate <=> Heme O + Diphosphate (R07411, EC 2.5.1.141). Catalysed by heme o synthase: ctaB (Nmlp_3438).
  Heme O => Heme A. Heme O + H2O + 2 Acceptor <=> Heme A + 2 Reduced acceptor (R07412, EC 1.17.99.9). Catalysed by heme a synthase: ctaA (Nmlp_3149).
  7,8-Dihydroneopterin 3'-triphosphate => 6-Pyruvoyltetrahydropterin. 7,8-Dihydroneopterin 3'-triphosphate <=> 6-Pyruvoyltetrahydropterin + Triphosphate (R04286, EC 4.2.3.12). Catalysed by 6-pyruvoyltetrahydropterin/6-carboxytetrahydropterin synthase: Nmlp_1327.
  4-Methyl-5-(2-phosphooxyethyl)thiazole + 4-Amino-5-hydroxymethyl-2-methylpyrimidine diphosphate => Thiamin monophosphate. 4-Amino-5-hydroxymethyl-2-methylpyrimidine diphosphate + 4-Methyl-5-(2-phosphooxyethyl)thiazole <=> Diphosphate + Thiamin monophosphate (R03223, EC 2.5.1.3). Catalysed by thiamine-phosphate pyrophosphorylase: thiE; hydroxymethylpyrimidine kinase / phosphomethylpyrimidine kinase / thiamine-phosphate diphosphorylase: thiDN.
  NAD+ => NADP+. ATP + NAD+ <=> ADP + NADP+ (R00104, EC 2.7.1.23). Catalysed by NAD+ kinase: ppnK1 (Nmlp_1861), nadK2 (Nmlp_2338).
  Dihydrofolate <=> Folate. Dihydrofolate + NAD+ <=> Folate + NADH + H+ (R02235, EC 1.5.1.3). Catalysed by dihydrofolate reductase: folA2, folA1.
  Folate => Tetrahydrofolate. Tetrahydrofolate + 2 NAD+ <=> Folate + 2 NADH + 2 H+ (R00937, EC 1.5.1.3). Catalysed by dihydrofolate reductase: folA2, folA1.
  Folate => Tetrahydrofolate. Tetrahydrofolate + 2 NADP+ <=> Folate + 2 NADPH + 2 H+ (R00940, EC 1.5.1.3). Catalysed by dihydrofolate reductase: folA2, folA1.
  Dihydrofolate <=> Folate. Dihydrofolate + NADP+ <=> Folate + NADPH + H+ (R02236, EC 1.5.1.3). Catalysed by dihydrofolate reductase: folA2, folA1.
  Thiamine => 5-(2-Hydroxyethyl)-4-methylthiazole + 4-Amino-5-hydroxymethyl-2-methylpyrimidine. Thiamine + H2O <=> 4-Amino-5-hydroxymethyl-2-methylpyrimidine + 5-(2-Hydroxyethyl)-4-methylthiazole + H+ (R02133, EC 3.5.99.2). Catalysed by thiaminase (transcriptional activator TenA): tenA1 (Nmlp_1839), tenA2 (Nmlp_2310).
  4-Amino-5-hydroxymethyl-2-methylpyrimidine => 4-Amino-2-methyl-5-(phosphooxymethyl)pyrimidine. ATP + 4-Amino-5-hydroxymethyl-2-methylpyrimidine <=> ADP + 4-Amino-2-methyl-5-(phosphooxymethyl)pyrimidine (R03471, EC 2.7.1.49). Catalysed by hydroxymethylpyrimidine kinase / phosphomethylpyrimidine kinase / thiamine-phosphate diphosphorylase: thiDN.
  5-(2-Hydroxyethyl)-4-methylthiazole => 4-Methyl-5-(2-phosphooxyethyl)thiazole. ATP + 5-(2-Hydroxyethyl)-4-methylthiazole <=> ADP + 4-Methyl-5-(2-phosphooxyethyl)thiazole (R04448, EC 2.7.1.50). Catalysed by hydroxyethylthiazole kinase: thiM (Nmlp_1983).
  Enzyme N6-(dihydrolipoyl)lysine <=> Enzyme N6-(lipoyl)lysine. Enzyme N6-(dihydrolipoyl)lysine + NAD+ <=> Enzyme N6-(lipoyl)lysine + NADH + H+ (R07618, EC 1.8.1.4). Catalysed by dihydrolipoyl dehydrogenase: lpdA1 (Nmlp_2291).
  L-Methionine => S-Adenosyl-L-methionine. Orthophosphate + Diphosphate + S-Adenosyl-L-methionine <=> ATP + L-Methionine + H2O (R00177, EC 2.5.1.6). Catalysed by S-adenosylmethionine synthetase: mat (Nmlp_1344).
  Nicotinate => Nicotinate D-ribonucleotide. Nicotinate D-ribonucleotide + Diphosphate + ADP + Orthophosphate <=> Nicotinate + 5-Phospho-alpha-D-ribose 1-diphosphate + ATP + H2O + H+ (R01724, EC 6.3.4.21). Catalysed by nicotinate phosphoribosyltransferase: pncB (Nmlp_3249).
  Cob(I)alamin => Cobamide coenzyme. ATP + Cob(I)alamin <=> Triphosphate + Cobamide coenzyme (R01492, EC 2.5.1.17). Catalysed by cob(I)alamin adenosyltransferase: pduO; cob(I)alamin adenosyltransferase: cobA.
  Octanoic acid => [Lipoyl-carrier protein E2]-N6-octanoyl-L-lysine. ATP + Octanoic acid + Lipoyl-carrier protein E2 <=> [Lipoyl-carrier protein E2]-N6-octanoyl-L-lysine + AMP + Diphosphate (R12429, EC 6.3.1.20). Catalysed by lipoate---protein ligase: lpl1 (Nmlp_3692).
  7,8-Dihydrobiopterin => Tetrahydrobiopterin. Tetrahydrobiopterin + NADP+ <=> 7,8-Dihydrobiopterin + NADPH + H+ (R11765, EC 1.5.1.3). Catalysed by dihydrofolate reductase: folA2, folA1.

Modules complete in this genome:
  Adenine ribonucleotide biosynthesis, IMP => ADP,ATP (M00049)
  De novo pyrimidine biosynthesis, glutamine (+ PRPP) => UMP (M00051)
  Pyrimidine ribonucleotide biosynthesis, UMP => UDP/UTP,CDP/CTP (M00052)
  F420 biosynthesis, archaea (M00378)
  Heme biosynthesis, archaea, siroheme => heme (M00847)
  Molybdenum cofactor biosynthesis, GTP => molybdenum cofactor (M00880)
  Coenzyme A biosynthesis, archaea, 2-oxoisovalerate => 4-phosphopantoate => CoA (M00914)
  Pyridoxal phosphate biosynthesis, R5P + glyceraldehyde-3P + glutamine => pyridoxal-P (M00916)
